Fructose and mannose metabolism in Latilactobacillus sakei
Subsystem of Latilactobacillus_sakei_ELA214065__testmultiplegenomes_RAST_fbamodel_SEED_model (TheMEMOLab/SalmonMicrobialGenomeAtlas_SMGA), a genome-scale metabolic model of Latilactobacillus sakei. It holds 4 reactions and 4 genes.
The model file names no subsystems; reactions are grouped by the subsystem or pathway that their identifiers have in BiGG, VMH, KEGG or MetaCyc, so a group may be only a fragment of its pathway.

1. D-Fructose 1-phosphate D-glyceraldehyde-3-phosphate-lyase (rxn01870_c0), EC 4.1.2.13
   D-fructose-1-phosphate <-> Glycerone-phosphate + D-Glyceraldehyde  (cytosol_0)
   Genes: Latilactobacillus_sakei_ELA214065__testmultiplegenomes.RAST.CDS.1540

2. Protein-N(pai)-phosphohistidine:sugar N(pai)-phosphotransferase (rxn06578_c0), EC 2.7.1.69
   L-Sorbose + Protein N-pros-phosphohistidine <-> L-Sorbose 1P + Protein histidine  (cytosol_0)
   Genes: Latilactobacillus_sakei_ELA214065__testmultiplegenomes.RAST.CDS.943

3. ATP:D-fructose-1-phosphate 6-phosphotransferase (rxn01492_c0), EC 2.7.1.56
   ATP + D-fructose-1-phosphate -> ADP + H+ + D-fructose-1,6-bisphosphate  (cytosol_0)
   Genes: Latilactobacillus_sakei_ELA214065__testmultiplegenomes.RAST.CDS.142

4. D-Mannose 6-phosphate 1,6-phosphomutase (rxn01329_c0), EC 5.4.2.8
   D-mannose-6-phosphate <-> D-Mannose1-phosphate  (cytosol_0)
   Genes: Latilactobacillus_sakei_ELA214065__testmultiplegenomes.RAST.CDS.642

Genes: Latilactobacillus_sakei_ELA214065__testmultiplegenomes.RAST.CDS.1540, Latilactobacillus_sakei_ELA214065__testmultiplegenomes.RAST.CDS.943, Latilactobacillus_sakei_ELA214065__testmultiplegenomes.RAST.CDS.142, Latilactobacillus_sakei_ELA214065__testmultiplegenomes.RAST.CDS.642